Borrelia burgdorferi B31 (ModelSEED/ProjectNotebooks): Propanoate metabolism
Organism: Borreliella burgdorferi B31
3 reactions and 3 genes.
The model file names no subsystems; reactions are grouped by the subsystem or pathway that their identifiers have in BiGG, VMH, KEGG or MetaCyc, so a group may be only a fragment of its pathway.

- Phosphate + H+ + Propionyl-CoA <-> Propionyl phosphate + CoA in the cytosol. acetyl-CoA:phosphate acetyltransferase (EC 2.3.1.-, 2.3.1.222, 2.3.1.8), encoded by peg_973.
- Propionate + H+ + ATP <-> Propionyl phosphate + ADP in the cytosol. ATP:acetate phosphotransferase (EC 2.7.2.1, 2.7.2.15), encoded by peg_1006.
- Glycerone-phosphate -> Phosphate + 2-Oxopropanal + H+ in the cytosol. Glycerone-phosphate phospho-lyase (EC 4.2.3.3), encoded by peg_748.